One subsystem of 1637509.0 (lanl/friendlyNets), a genome-scale metabolic model of Acinetobacter sp. N54.MGS-139: 3 reactions.
The model file names no subsystems; reactions are grouped by the subsystem or pathway that their identifiers have in BiGG, VMH, KEGG or MetaCyc, so a group may be only a fragment of its pathway.

1. RXN-9277, EC 1.14.13.-
   NADPH + O2 + H+ + 3-Octaprenyl-4-hydroxybenzoate -> 3,4-dihydroxy-5-all-trans-octaprenylbenzoate + H2O + NADP  (cytosol)

2. 3-octaprenyl-4,5-dihydroxybenzoate methyltransferase, EC 2.1.1.114
   S-Adenosyl-L-methionine + 3,4-dihydroxy-5-all-trans-octaprenylbenzoate -> S-Adenosyl-homocysteine + H+ + 3-(3,7,11,15,19,23-octamethyltetracosa-2,6,10,14,18,22-hexaenyl) -4-hydroxy-5-methoxy-benzoic acid  (cytosol)

3. RXN-9283, EC 4.1.1.-
   3-(3,7,11,15,19,23-octamethyltetracosa-2,6,10,14,18,22-hexaenyl) -4-hydroxy-5-methoxy-benzoic acid + H+ -> CO2 + 2-Octaprenyl-6-methoxyphenol  (cytosol)

Subsystem: ubiquinol-8 biosynthesis (eukaryotic)